A KEGG organism pathway
Organism: Francisella tularensis subsp. novicida F6168 (Prokaryotes > Bacteria > other Gammaproteobacteria > Francisella)
The steps and any description are KEGG's general ones. This genome's genes are matched to them by orthology.

## Genes
- AS84_244: glycosyl transferase 2 family protein [K11936; EC 2.4.1.-]

This pathway is Exopolysaccharide biosynthesis - Francisella tularensis subsp. novicida F6168.
KEGG pathway ftd00543
Class: Metabolism > Glycan biosynthesis and metabolism

Extracellular polysaccharides or exopolysaccharides (EPS) are diverse macromolecules synthesized by microorganisms and secreted into the surrounding environment. Major parts of biofilms for bacterial communities are formed by exopolysaccharides, such as colonic acid, alginate, Psl polysaccharide, poly-N-acetyl-glucosamine and vibrio polysaccharide. Other examples of EPSs include amylovoran and stewartan in plant-pathogenic bacteria, as well as industrially used xanthan.
